Pathway: Metabolic pathways - Legionella pneumophila subsp. pneumophila ATCC 43290 (serogroup 12) (part 1 of 6)
KEGG pathway lpe01100
Organism: Legionella pneumophila subsp. pneumophila ATCC 43290 (serogroup 12) (Prokaryotes > Bacteria > other Gammaproteobacteria > Legionella)
Derived from the reference map by orthology, which does not show that the pathway is active here.
Class: Pathway map

Fatty acid biosynthesis, elongation (module M00083, complete in this genome)
1) Acetyl-[acyl-carrier protein] + Malonyl-[acyl-carrier protein] <=> Acetoacetyl-[acp]. Acetyl-[acyl-carrier protein] + Malonyl-[acyl-carrier protein] <=> Acetoacetyl-[acp] + CO2 + Acyl-carrier protein (R04355, EC 2.3.1.179, 2.3.1.41). Catalysed by 3-oxoacyl-[acyl-carrier-protein] synthase I: lp12_0362, lp12_0363; 3-oxoacyl-[acyl-carrier-protein] synthase II: lp12_0103, lp12_1335, lp12_1878.
2) Acetoacetyl-[acp] <=> (3R)-3-Hydroxybutanoyl-[acyl-carrier protein]. (3R)-3-Hydroxybutanoyl-[acyl-carrier protein] + NADP+ <=> Acetoacetyl-[acp] + NADPH + H+ (R04533, EC 1.1.1.100). Catalysed by 3-oxoacyl-[acyl-carrier protein] reductase: lp12_1333, lp12_2223.
3) (3R)-3-Hydroxybutanoyl-[acyl-carrier protein] <=> But-2-enoyl-[acyl-carrier protein]. (3R)-3-Hydroxybutanoyl-[acyl-carrier protein] <=> But-2-enoyl-[acyl-carrier protein] + H2O (R04428, EC 4.2.1.59). Catalysed by 3-hydroxyacyl-[acyl-carrier-protein] dehydratase: lp12_0514.
4) But-2-enoyl-[acyl-carrier protein] <=> Butyryl-[acp]. Butyryl-[acp] + NAD+ <=> But-2-enoyl-[acyl-carrier protein] + NADH + H+ (R04429, EC 1.3.1.9). Catalysed by enoyl-[acyl-carrier protein] reductase I: lp12_1793. Alternatively: Butyryl-[acp] + NADP+ <=> But-2-enoyl-[acyl-carrier protein] + NADPH + H+ (R04430, EC 1.3.1.10, 1.3.1.104). Catalysed by enoyl-[acyl-carrier protein] reductase I: lp12_1793; enoyl-[acyl-carrier protein] reductase III: lp12_0359.
5) Butyryl-[acp] + Malonyl-[acyl-carrier protein] <=> 3-Oxohexanoyl-[acp]. Butyryl-[acp] + Malonyl-[acyl-carrier protein] <=> 3-Oxohexanoyl-[acp] + CO2 + Acyl-carrier protein (R04952, EC 2.3.1.179, 2.3.1.41). Catalysed by 3-oxoacyl-[acyl-carrier-protein] synthase I: lp12_0362, lp12_0363; 3-oxoacyl-[acyl-carrier-protein] synthase II: lp12_0103, lp12_1335, lp12_1878.
6) 3-Oxohexanoyl-[acp] <=> (3R)-3-Hydroxyhexanoyl-[acyl-carrier protein]. (3R)-3-Hydroxyhexanoyl-[acyl-carrier protein] + NADP+ <=> 3-Oxohexanoyl-[acp] + NADPH + H+ (R04953, EC 1.1.1.100). Catalysed by 3-oxoacyl-[acyl-carrier protein] reductase: lp12_1333, lp12_2223.
7) (3R)-3-Hydroxyhexanoyl-[acyl-carrier protein] <=> trans-Hex-2-enoyl-[acp]. (3R)-3-Hydroxyhexanoyl-[acyl-carrier protein] <=> trans-Hex-2-enoyl-[acp] + H2O (R04954, EC 4.2.1.59). Catalysed by 3-hydroxyacyl-[acyl-carrier-protein] dehydratase: lp12_0514.
8) trans-Hex-2-enoyl-[acp] <=> Hexanoyl-[acp]. Hexanoyl-[acp] + NAD+ <=> trans-Hex-2-enoyl-[acp] + NADH + H+ (R04955, EC 1.3.1.9). Catalysed by enoyl-[acyl-carrier protein] reductase I: lp12_1793. Alternatively: Hexanoyl-[acp] + NADP+ <=> trans-Hex-2-enoyl-[acp] + NADPH + H+ (R04956, EC 1.3.1.10, 1.3.1.104). Catalysed by enoyl-[acyl-carrier protein] reductase I: lp12_1793; enoyl-[acyl-carrier protein] reductase III: lp12_0359.
9) Hexanoyl-[acp] + Malonyl-[acyl-carrier protein] <=> 3-Oxooctanoyl-[acp]. Hexanoyl-[acp] + Malonyl-[acyl-carrier protein] <=> 3-Oxooctanoyl-[acp] + CO2 + Acyl-carrier protein (R04957, EC 2.3.1.179, 2.3.1.41). Catalysed by 3-oxoacyl-[acyl-carrier-protein] synthase I: lp12_0362, lp12_0363; 3-oxoacyl-[acyl-carrier-protein] synthase II: lp12_0103, lp12_1335, lp12_1878.
10) 3-Oxooctanoyl-[acp] <=> (3R)-3-Hydroxyoctanoyl-[acyl-carrier protein]. (3R)-3-Hydroxyoctanoyl-[acyl-carrier protein] + NADP+ <=> 3-Oxooctanoyl-[acp] + NADPH + H+ (R04536, EC 1.1.1.100). Catalysed by 3-oxoacyl-[acyl-carrier protein] reductase: lp12_1333, lp12_2223.
11) (3R)-3-Hydroxyoctanoyl-[acyl-carrier protein] <=> trans-Oct-2-enoyl-[acp]. (3R)-3-Hydroxyoctanoyl-[acyl-carrier protein] <=> trans-Oct-2-enoyl-[acp] + H2O (R04537, EC 4.2.1.59). Catalysed by 3-hydroxyacyl-[acyl-carrier-protein] dehydratase: lp12_0514.
12) trans-Oct-2-enoyl-[acp] <=> Octanoyl-[acp]. Octanoyl-[acp] + NAD+ <=> trans-Oct-2-enoyl-[acp] + NADH + H+ (R04958, EC 1.3.1.9). Catalysed by enoyl-[acyl-carrier protein] reductase I: lp12_1793. Alternatively: Octanoyl-[acp] + NADP+ <=> trans-Oct-2-enoyl-[acp] + NADPH + H+ (R04959, EC 1.3.1.10, 1.3.1.104). Catalysed by enoyl-[acyl-carrier protein] reductase I: lp12_1793; enoyl-[acyl-carrier protein] reductase III: lp12_0359.
13) Octanoyl-[acp] + Malonyl-[acyl-carrier protein] <=> 3-Oxodecanoyl-[acp]. Octanoyl-[acp] + Malonyl-[acyl-carrier protein] <=> 3-Oxodecanoyl-[acp] + CO2 + Acyl-carrier protein (R04960, EC 2.3.1.179, 2.3.1.41). Catalysed by 3-oxoacyl-[acyl-carrier-protein] synthase I: lp12_0362, lp12_0363; 3-oxoacyl-[acyl-carrier-protein] synthase II: lp12_0103, lp12_1335, lp12_1878.
14) 3-Oxodecanoyl-[acp] <=> (3R)-3-Hydroxydecanoyl-[acyl-carrier protein]. (3R)-3-Hydroxydecanoyl-[acyl-carrier protein] + NADP+ <=> 3-Oxodecanoyl-[acp] + NADPH (R04534, EC 1.1.1.100). Catalysed by 3-oxoacyl-[acyl-carrier protein] reductase: lp12_1333, lp12_2223.
15) (3R)-3-Hydroxydecanoyl-[acyl-carrier protein] <=> trans-Dec-2-enoyl-[acp]. (3R)-3-Hydroxydecanoyl-[acyl-carrier protein] <=> trans-Dec-2-enoyl-[acp] + H2O (R04535, EC 4.2.1.59). Catalysed by 3-hydroxyacyl-[acyl-carrier-protein] dehydratase: lp12_0514.
16) trans-Dec-2-enoyl-[acp] <=> Decanoyl-[acp]. Decanoyl-[acp] + NAD+ <=> trans-Dec-2-enoyl-[acp] + NADH + H+ (R04961, EC 1.3.1.9). Catalysed by enoyl-[acyl-carrier protein] reductase I: lp12_1793. Alternatively: Decanoyl-[acp] + NADP+ <=> trans-Dec-2-enoyl-[acp] + NADPH + H+ (R04962, EC 1.3.1.10, 1.3.1.104). Catalysed by enoyl-[acyl-carrier protein] reductase I: lp12_1793; enoyl-[acyl-carrier protein] reductase III: lp12_0359.
17) Decanoyl-[acp] + Malonyl-[acyl-carrier protein] <=> 3-Oxododecanoyl-[acp]. Decanoyl-[acp] + Malonyl-[acyl-carrier protein] <=> 3-Oxododecanoyl-[acp] + CO2 + Acyl-carrier protein (R04963, EC 2.3.1.179, 2.3.1.41). Catalysed by 3-oxoacyl-[acyl-carrier-protein] synthase I: lp12_0362, lp12_0363; 3-oxoacyl-[acyl-carrier-protein] synthase II: lp12_0103, lp12_1335, lp12_1878.
18) 3-Oxododecanoyl-[acp] <=> (3R)-3-Hydroxydodecanoyl-[acyl-carrier protein]. (3R)-3-Hydroxydodecanoyl-[acyl-carrier protein] + NADP+ <=> 3-Oxododecanoyl-[acp] + NADPH + H+ (R04964, EC 1.1.1.100). Catalysed by 3-oxoacyl-[acyl-carrier protein] reductase: lp12_1333, lp12_2223.
19) (3R)-3-Hydroxydodecanoyl-[acyl-carrier protein] <=> trans-Dodec-2-enoyl-[acp]. (3R)-3-Hydroxydodecanoyl-[acyl-carrier protein] <=> trans-Dodec-2-enoyl-[acp] + H2O (R04965, EC 4.2.1.59). Catalysed by 3-hydroxyacyl-[acyl-carrier-protein] dehydratase: lp12_0514.
20) trans-Dodec-2-enoyl-[acp] <=> Dodecanoyl-[acyl-carrier protein]. Dodecanoyl-[acyl-carrier protein] + NAD+ <=> trans-Dodec-2-enoyl-[acp] + NADH + H+ (R04724, EC 1.3.1.9). Catalysed by enoyl-[acyl-carrier protein] reductase I: lp12_1793. Alternatively: Dodecanoyl-[acyl-carrier protein] + NADP+ <=> trans-Dodec-2-enoyl-[acp] + NADPH + H+ (R04725, EC 1.3.1.10, 1.3.1.104). Catalysed by enoyl-[acyl-carrier protein] reductase I: lp12_1793; enoyl-[acyl-carrier protein] reductase III: lp12_0359.
21) Dodecanoyl-[acyl-carrier protein] + Malonyl-[acyl-carrier protein] <=> 3-Oxotetradecanoyl-[acp]. Dodecanoyl-[acyl-carrier protein] + Malonyl-[acyl-carrier protein] <=> 3-Oxotetradecanoyl-[acp] + CO2 + Acyl-carrier protein (R04726, EC 2.3.1.179, 2.3.1.41). Catalysed by 3-oxoacyl-[acyl-carrier-protein] synthase I: lp12_0362, lp12_0363; 3-oxoacyl-[acyl-carrier-protein] synthase II: lp12_0103, lp12_1335, lp12_1878.
22) 3-Oxotetradecanoyl-[acp] <=> (3R)-3-Hydroxytetradecanoyl-[acyl-carrier protein]. (3R)-3-Hydroxytetradecanoyl-[acyl-carrier protein] + NADP+ <=> 3-Oxotetradecanoyl-[acp] + NADPH + H+ (R04566, EC 1.1.1.100). Catalysed by 3-oxoacyl-[acyl-carrier protein] reductase: lp12_1333, lp12_2223.
23) (3R)-3-Hydroxytetradecanoyl-[acyl-carrier protein] <=> trans-Tetradec-2-enoyl-[acp]. (3R)-3-Hydroxytetradecanoyl-[acyl-carrier protein] <=> trans-Tetradec-2-enoyl-[acp] + H2O (R04568, EC 4.2.1.59). Catalysed by 3-hydroxyacyl-[acyl-carrier-protein] dehydratase: lp12_0514.
24) trans-Tetradec-2-enoyl-[acp] <=> Tetradecanoyl-[acp]. Tetradecanoyl-[acp] + NAD+ <=> trans-Tetradec-2-enoyl-[acp] + NADH + H+ (R04966, EC 1.3.1.9). Catalysed by enoyl-[acyl-carrier protein] reductase I: lp12_1793. Alternatively: Tetradecanoyl-[acp] + NADP+ <=> trans-Tetradec-2-enoyl-[acp] + NADPH + H+ (R04967, EC 1.3.1.10, 1.3.1.104). Catalysed by enoyl-[acyl-carrier protein] reductase I: lp12_1793; enoyl-[acyl-carrier protein] reductase III: lp12_0359.
25) Tetradecanoyl-[acp] + Malonyl-[acyl-carrier protein] <=> 3-Oxohexadecanoyl-[acp]. Tetradecanoyl-[acp] + Malonyl-[acyl-carrier protein] <=> 3-Oxohexadecanoyl-[acp] + CO2 + Acyl-carrier protein (R04968, EC 2.3.1.179, 2.3.1.41). Catalysed by 3-oxoacyl-[acyl-carrier-protein] synthase I: lp12_0362, lp12_0363; 3-oxoacyl-[acyl-carrier-protein] synthase II: lp12_0103, lp12_1335, lp12_1878.
26) 3-Oxohexadecanoyl-[acp] <=> (3R)-3-Hydroxypalmitoyl-[acyl-carrier protein]. (3R)-3-Hydroxypalmitoyl-[acyl-carrier protein] + NADP+ <=> 3-Oxohexadecanoyl-[acp] + NADPH + H+ (R04543, EC 1.1.1.100). Catalysed by 3-oxoacyl-[acyl-carrier protein] reductase: lp12_1333, lp12_2223.
27) (3R)-3-Hydroxypalmitoyl-[acyl-carrier protein] <=> trans-Hexadec-2-enoyl-[acp]. (3R)-3-Hydroxypalmitoyl-[acyl-carrier protein] <=> trans-Hexadec-2-enoyl-[acp] + H2O (R04544, EC 4.2.1.59). Catalysed by 3-hydroxyacyl-[acyl-carrier-protein] dehydratase: lp12_0514.
28) trans-Hexadec-2-enoyl-[acp] <=> Hexadecanoyl-[acp]. Hexadecanoyl-[acp] + NAD+ <=> trans-Hexadec-2-enoyl-[acp] + NADH + H+ (R04969, EC 1.3.1.9). Catalysed by enoyl-[acyl-carrier protein] reductase I: lp12_1793. Alternatively: Hexadecanoyl-[acp] + NADP+ <=> trans-Hexadec-2-enoyl-[acp] + NADPH + H+ (R04970, EC 1.3.1.10, 1.3.1.104). Catalysed by enoyl-[acyl-carrier protein] reductase I: lp12_1793; enoyl-[acyl-carrier protein] reductase III: lp12_0359.

beta-Oxidation (module M00087, complete in this genome)
1) Palmitoyl-CoA <=> trans-Hexadec-2-enoyl-CoA. Palmitoyl-CoA + FAD <=> trans-Hexadec-2-enoyl-CoA + FADH2 (R01279, EC 1.3.99.-). Catalysed by acyl-CoA dehydrogenase: lp12_0296, lp12_1664.
2) trans-Hexadec-2-enoyl-CoA <=> (S)-3-Hydroxyhexadecanoyl-CoA. (S)-3-Hydroxyhexadecanoyl-CoA <=> trans-Hexadec-2-enoyl-CoA + H2O (R04738, EC 4.2.1.17). Catalysed by 3-hydroxyacyl-CoA dehydrogenase / enoyl-CoA hydratase / 3-hydroxybutyryl-CoA epimerase: lp12_1534.
3) (S)-3-Hydroxyhexadecanoyl-CoA <=> 3-Oxopalmitoyl-CoA. (S)-3-Hydroxyhexadecanoyl-CoA + NAD+ <=> 3-Oxopalmitoyl-CoA + NADH + H+ (R04737, EC 1.1.1.35). Catalysed by 3-hydroxyacyl-CoA dehydrogenase / enoyl-CoA hydratase / 3-hydroxybutyryl-CoA epimerase: lp12_1534; 3-hydroxyacyl-CoA dehydrogenase: lp12_1290.
4) 3-Oxopalmitoyl-CoA <=> Tetradecanoyl-CoA + Acetyl-CoA. Tetradecanoyl-CoA + Acetyl-CoA <=> CoA + 3-Oxopalmitoyl-CoA (R03991, EC 2.3.1.16). Catalysed by acetyl-CoA acyltransferase: lp12_1291.
5) Tetradecanoyl-CoA <=> trans-Tetradec-2-enoyl-CoA. Tetradecanoyl-CoA + FAD <=> trans-Tetradec-2-enoyl-CoA + FADH2 (R03990, EC 1.3.99.-). Catalysed by acyl-CoA dehydrogenase: lp12_0296, lp12_1664.
6) trans-Tetradec-2-enoyl-CoA <=> (S)-3-Hydroxytetradecanoyl-CoA. (S)-3-Hydroxytetradecanoyl-CoA <=> trans-Tetradec-2-enoyl-CoA + H2O (R04740, EC 4.2.1.17). Catalysed by 3-hydroxyacyl-CoA dehydrogenase / enoyl-CoA hydratase / 3-hydroxybutyryl-CoA epimerase: lp12_1534.
7) (S)-3-Hydroxytetradecanoyl-CoA <=> 3-Oxotetradecanoyl-CoA. (S)-3-Hydroxytetradecanoyl-CoA + NAD+ <=> 3-Oxotetradecanoyl-CoA + NADH (R04739, EC 1.1.1.35). Catalysed by 3-hydroxyacyl-CoA dehydrogenase / enoyl-CoA hydratase / 3-hydroxybutyryl-CoA epimerase: lp12_1534; 3-hydroxyacyl-CoA dehydrogenase: lp12_1290.
8) 3-Oxotetradecanoyl-CoA <=> Lauroyl-CoA + Acetyl-CoA. Lauroyl-CoA + Acetyl-CoA <=> CoA + 3-Oxotetradecanoyl-CoA (R03858, EC 2.3.1.16). Catalysed by acetyl-CoA acyltransferase: lp12_1291.
9) Lauroyl-CoA <=> 2-trans-Dodecenoyl-CoA. Lauroyl-CoA + FAD <=> 2-trans-Dodecenoyl-CoA + FADH2 (R03857, EC 1.3.99.-). Catalysed by acyl-CoA dehydrogenase: lp12_0296, lp12_1664.
10) 2-trans-Dodecenoyl-CoA <=> (S)-3-Hydroxydodecanoyl-CoA. (S)-3-Hydroxydodecanoyl-CoA <=> 2-trans-Dodecenoyl-CoA + H2O (R04170, EC 4.2.1.17). Catalysed by 3-hydroxyacyl-CoA dehydrogenase / enoyl-CoA hydratase / 3-hydroxybutyryl-CoA epimerase: lp12_1534.
11) (S)-3-Hydroxydodecanoyl-CoA <=> 3-Oxododecanoyl-CoA. (S)-3-Hydroxydodecanoyl-CoA + NAD+ <=> 3-Oxododecanoyl-CoA + NADH + H+ (R04741, EC 1.1.1.35). Catalysed by 3-hydroxyacyl-CoA dehydrogenase / enoyl-CoA hydratase / 3-hydroxybutyryl-CoA epimerase: lp12_1534; 3-hydroxyacyl-CoA dehydrogenase: lp12_1290.
12) 3-Oxododecanoyl-CoA <=> Decanoyl-CoA + Acetyl-CoA. Decanoyl-CoA + Acetyl-CoA <=> CoA + 3-Oxododecanoyl-CoA (R04742, EC 2.3.1.16). Catalysed by acetyl-CoA acyltransferase: lp12_1291.
13) Decanoyl-CoA <=> trans-Dec-2-enoyl-CoA. Decanoyl-CoA + FAD <=> trans-Dec-2-enoyl-CoA + FADH2 (R04754, EC 1.3.99.-). Catalysed by acyl-CoA dehydrogenase: lp12_0296, lp12_1664.
14) trans-Dec-2-enoyl-CoA <=> (S)-Hydroxydecanoyl-CoA. (S)-Hydroxydecanoyl-CoA <=> trans-Dec-2-enoyl-CoA + H2O (R04744, EC 4.2.1.17). Catalysed by 3-hydroxyacyl-CoA dehydrogenase / enoyl-CoA hydratase / 3-hydroxybutyryl-CoA epimerase: lp12_1534.
15) (S)-Hydroxydecanoyl-CoA <=> 3-Oxodecanoyl-CoA. (S)-Hydroxydecanoyl-CoA + NAD+ <=> 3-Oxodecanoyl-CoA + NADH + H+ (R04743, EC 1.1.1.35). Catalysed by 3-hydroxyacyl-CoA dehydrogenase: lp12_1290.
16) 3-Oxodecanoyl-CoA <=> Octanoyl-CoA + Acetyl-CoA. Octanoyl-CoA + Acetyl-CoA <=> CoA + 3-Oxodecanoyl-CoA (R03778, EC 2.3.1.16). Catalysed by acetyl-CoA acyltransferase: lp12_1291.
17) Octanoyl-CoA <=> trans-Oct-2-enoyl-CoA. Octanoyl-CoA + FAD <=> trans-Oct-2-enoyl-CoA + FADH2 (R03777, EC 1.3.99.-). Catalysed by acyl-CoA dehydrogenase: lp12_0296, lp12_1664.
18) trans-Oct-2-enoyl-CoA <=> (S)-3-Hydroxyoctanoyl-CoA. (S)-3-Hydroxyoctanoyl-CoA <=> trans-Oct-2-enoyl-CoA + H2O (R04746, EC 4.2.1.17). Catalysed by 3-hydroxyacyl-CoA dehydrogenase / enoyl-CoA hydratase / 3-hydroxybutyryl-CoA epimerase: lp12_1534.
19) (S)-3-Hydroxyoctanoyl-CoA <=> 3-Oxooctanoyl-CoA. (S)-3-Hydroxyoctanoyl-CoA + NAD+ <=> 3-Oxooctanoyl-CoA + NADH + H+ (R04745, EC 1.1.1.35). Catalysed by 3-hydroxyacyl-CoA dehydrogenase / enoyl-CoA hydratase / 3-hydroxybutyryl-CoA epimerase: lp12_1534; 3-hydroxyacyl-CoA dehydrogenase: lp12_1290.
20) 3-Oxooctanoyl-CoA <=> Hexanoyl-CoA + Acetyl-CoA. Hexanoyl-CoA + Acetyl-CoA <=> CoA + 3-Oxooctanoyl-CoA (R04747, EC 2.3.1.16). Catalysed by acetyl-CoA acyltransferase: lp12_1291.
21) Hexanoyl-CoA <=> trans-Hex-2-enoyl-CoA. Hexanoyl-CoA + FAD <=> trans-Hex-2-enoyl-CoA + FADH2 (R04751, EC 1.3.99.-). Catalysed by acyl-CoA dehydrogenase: lp12_0296, lp12_1664.
22) trans-Hex-2-enoyl-CoA <=> (S)-Hydroxyhexanoyl-CoA. (S)-Hydroxyhexanoyl-CoA <=> trans-Hex-2-enoyl-CoA + H2O (R04749, EC 4.2.1.17). Catalysed by 3-hydroxyacyl-CoA dehydrogenase / enoyl-CoA hydratase / 3-hydroxybutyryl-CoA epimerase: lp12_1534.
23) (S)-Hydroxyhexanoyl-CoA <=> 3-Oxohexanoyl-CoA. (S)-Hydroxyhexanoyl-CoA + NAD+ <=> 3-Oxohexanoyl-CoA + NADH + H+ (R04748, EC 1.1.1.35). Catalysed by 3-hydroxyacyl-CoA dehydrogenase / enoyl-CoA hydratase / 3-hydroxybutyryl-CoA epimerase: lp12_1534; 3-hydroxyacyl-CoA dehydrogenase: lp12_1290.
24) 3-Oxohexanoyl-CoA <=> Butanoyl-CoA + Acetyl-CoA. Acetyl-CoA + Butanoyl-CoA <=> CoA + 3-Oxohexanoyl-CoA (R01177, EC 2.3.1.16, 2.3.1.9). Catalysed by acetyl-CoA C-acetyltransferase: lp12_1535, lp12_1764; acetyl-CoA acyltransferase: lp12_1291.
25) Butanoyl-CoA <=> Crotonoyl-CoA. Butanoyl-CoA + FAD <=> FADH2 + Crotonoyl-CoA (R01175, EC 1.3.99.-). Catalysed by acyl-CoA dehydrogenase: lp12_0296, lp12_1664.
26) Crotonoyl-CoA <=> (S)-3-Hydroxybutanoyl-CoA. (S)-3-Hydroxybutanoyl-CoA <=> Crotonoyl-CoA + H2O (R03026, EC 4.2.1.150, 4.2.1.17). Catalysed by short-chain-enoyl-CoA hydratase: lp12_0891; 3-hydroxyacyl-CoA dehydrogenase / enoyl-CoA hydratase / 3-hydroxybutyryl-CoA epimerase: lp12_1534.
27) (S)-3-Hydroxybutanoyl-CoA <=> Acetoacetyl-CoA. (S)-3-Hydroxybutanoyl-CoA + NAD+ <=> Acetoacetyl-CoA + NADH + H+ (R01975, EC 1.1.1.35). Catalysed by 3-hydroxyacyl-CoA dehydrogenase / enoyl-CoA hydratase / 3-hydroxybutyryl-CoA epimerase: lp12_1534; 3-hydroxyacyl-CoA dehydrogenase: lp12_1290.
28) Acetoacetyl-CoA <=> Acetyl-CoA. 2 Acetyl-CoA <=> CoA + Acetoacetyl-CoA (R00238, EC 2.3.1.16, 2.3.1.9). Catalysed by acetyl-CoA C-acetyltransferase: lp12_1535, lp12_1764; acetyl-CoA acyltransferase: lp12_1291.

Citrate cycle (TCA cycle, Krebs cycle) (module M00009, complete in this genome)
1) Acetyl-CoA + Oxaloacetate <=> Citrate. Citrate + CoA <=> Acetyl-CoA + H2O + Oxaloacetate (R00351, EC 2.3.3.1, 2.3.3.5). Catalysed by citrate synthase: lp12_1353; 2-methylcitrate synthase: lp12_1468.
2) Citrate <=> Isocitrate. Citrate <=> cis-Aconitate + H2O (R01325, EC 4.2.1.3). Catalysed by aconitate hydratase: lp12_1628. Then: Isocitrate <=> cis-Aconitate + H2O (R01900, EC 4.2.1.3). Catalysed by aconitate hydratase: lp12_1628. Alternatively: Citrate <=> Isocitrate (R01324, EC 4.2.1.3). Catalysed by aconitate hydratase: lp12_1628.
3) Isocitrate <=> 2-Oxoglutarate. Isocitrate + NADP+ <=> Oxalosuccinate + NADPH + H+ (R01899, EC 1.1.1.42). Catalysed by isocitrate dehydrogenase: icd (lp12_0833). Then: Oxalosuccinate <=> 2-Oxoglutarate + CO2 (R00268, EC 1.1.1.42). Catalysed by isocitrate dehydrogenase: icd. Alternatively: Isocitrate + NADP+ <=> 2-Oxoglutarate + CO2 + NADPH + H+ (R00267, EC 1.1.1.42). Catalysed by isocitrate dehydrogenase: icd.
4) 2-Oxoglutarate + Enzyme N6-(lipoyl)lysine => [Dihydrolipoyllysine-residue succinyltransferase] S-succinyldihydrolipoyllysine. 2-Oxoglutarate + Thiamin diphosphate <=> 3-Carboxy-1-hydroxypropyl-ThPP + CO2 (R00621, EC 1.2.4.2). Catalysed by 2-oxoglutarate dehydrogenase E1 component: lp12_0537. Then: 3-Carboxy-1-hydroxypropyl-ThPP + Enzyme N6-(lipoyl)lysine <=> [Dihydrolipoyllysine-residue succinyltransferase] S-succinyldihydrolipoyllysine + Thiamin diphosphate (R03316, EC 1.2.4.2). Catalysed by 2-oxoglutarate dehydrogenase E1 component: lp12_0537. Alternatively: 2-Oxoglutarate + Enzyme N6-(lipoyl)lysine <=> [Dihydrolipoyllysine-residue succinyltransferase] S-succinyldihydrolipoyllysine + CO2 (R01700, EC 1.2.4.2). Catalysed by 2-oxoglutarate dehydrogenase E1 component: lp12_0537.
5) [Dihydrolipoyllysine-residue succinyltransferase] S-succinyldihydrolipoyllysine => Succinyl-CoA + Enzyme N6-(dihydrolipoyl)lysine. Succinyl-CoA + Enzyme N6-(dihydrolipoyl)lysine <=> CoA + [Dihydrolipoyllysine-residue succinyltransferase] S-succinyldihydrolipoyllysine (R02570, EC 2.3.1.61). Catalysed by 2-oxoglutarate dehydrogenase E2 component (dihydrolipoamide succinyltransferase): lp12_0538.
6) Enzyme N6-(dihydrolipoyl)lysine <=> Enzyme N6-(lipoyl)lysine. Enzyme N6-(dihydrolipoyl)lysine + NAD+ <=> Enzyme N6-(lipoyl)lysine + NADH + H+ (R07618, EC 1.8.1.4). Catalysed by dihydrolipoyl dehydrogenase: lp12_1440.
* Alternative to steps 4-5: 2-Oxoglutarate <=> Succinyl-CoA. 2 Reduced ferredoxin + Succinyl-CoA + CO2 + 2 H+ <=> 2 Oxidized ferredoxin + 2-Oxoglutarate + CoA (R01197, EC 1.2.7.11, 1.2.7.3). Catalysed by 2-oxoglutarate/2-oxoacid ferredoxin oxidoreductase subunit alpha: lp12_0969; 2-oxoglutarate/2-oxoacid ferredoxin oxidoreductase subunit beta: lp12_0970.
7) Succinyl-CoA <=> Succinate. ATP + Succinate + CoA <=> ADP + Orthophosphate + Succinyl-CoA (R00405, EC 6.2.1.5). Catalysed by succinyl-CoA synthetase alpha subunit: lp12_0540; succinyl-CoA synthetase beta subunit: lp12_0539.
8) Succinate <=> Fumarate. Quinone + Succinate <=> Hydroquinone + Fumarate (R02164, EC 1.3.5.1). Catalysed by succinate dehydrogenase flavoprotein subunit: lp12_0535; succinate dehydrogenase iron-sulfur subunit: lp12_0536; succinate dehydrogenase cytochrome b subunit: lp12_0533; succinate dehydrogenase membrane anchor subunit: lp12_0534.
9) Fumarate <=> (S)-Malate. (S)-Malate <=> Fumarate + H2O (R01082, EC 4.2.1.2). Catalysed by fumarate hydratase, class II: lp12_2926.
10) (S)-Malate <=> Oxaloacetate. (S)-Malate + NAD+ <=> Oxaloacetate + NADH + H+ (R00342, EC 1.1.1.37). Catalysed by malate dehydrogenase: lp12_2345.

Histidine biosynthesis, PRPP => histidine (module M00026, complete in this genome)
1) 5-Phospho-alpha-D-ribose 1-diphosphate <=> 1-(5-Phospho-D-ribosyl)-ATP. 1-(5-Phospho-D-ribosyl)-ATP + Diphosphate <=> ATP + 5-Phospho-alpha-D-ribose 1-diphosphate (R01071, EC 2.4.2.17). Catalysed by ATP phosphoribosyltransferase: lp12_1181.
2) 1-(5-Phospho-D-ribosyl)-ATP <=> Phosphoribosyl-AMP. 1-(5-Phospho-D-ribosyl)-ATP + H2O <=> Phosphoribosyl-AMP + Diphosphate (R04035, EC 3.6.1.31). Catalysed by phosphoribosyl-AMP cyclohydrolase / phosphoribosyl-ATP pyrophosphohydrolase: lp12_1174.
3) Phosphoribosyl-AMP <=> 5-(5-Phospho-D-ribosylaminoformimino)-1-(5-phosphoribosyl)-imidazole-4-carboxamide. Phosphoribosyl-AMP + H2O <=> 5-(5-Phospho-D-ribosylaminoformimino)-1-(5-phosphoribosyl)-imidazole-4-carboxamide (R04037, EC 3.5.4.19). Catalysed by phosphoribosyl-AMP cyclohydrolase / phosphoribosyl-ATP pyrophosphohydrolase: lp12_1174.
4) 5-(5-Phospho-D-ribosylaminoformimino)-1-(5-phosphoribosyl)-imidazole-4-carboxamide <=> N-(5'-Phospho-D-1'-ribulosylformimino)-5-amino-1-(5''-phospho-D-ribosyl)-4-imidazolecarboxamide (R04640, EC 5.3.1.16). Catalysed by phosphoribosylformimino-5-aminoimidazole carboxamide ribotide isomerase: lp12_1176.
5) N-(5'-Phospho-D-1'-ribulosylformimino)-5-amino-1-(5''-phospho-D-ribosyl)-4-imidazolecarboxamide <=> D-erythro-1-(Imidazol-4-yl)glycerol 3-phosphate. N-(5'-Phospho-D-1'-ribulosylformimino)-5-amino-1-(5''-phospho-D-ribosyl)-4-imidazolecarboxamide + L-Glutamine <=> D-erythro-1-(Imidazol-4-yl)glycerol 3-phosphate + 1-(5'-Phosphoribosyl)-5-amino-4-imidazolecarboxamide + L-Glutamate (R04558, EC 4.3.2.10). Catalysed by imidazole glycerol-phosphate synthase subunit HisF: lp12_0759, lp12_0784, lp12_1175; imidazole glycerol-phosphate synthase subunit HisH: lp12_0760, lp12_0785, lp12_1177.
6) D-erythro-1-(Imidazol-4-yl)glycerol 3-phosphate <=> 3-(Imidazol-4-yl)-2-oxopropyl phosphate. D-erythro-1-(Imidazol-4-yl)glycerol 3-phosphate <=> 3-(Imidazol-4-yl)-2-oxopropyl phosphate + H2O (R03457, EC 4.2.1.19). Catalysed by imidazoleglycerol-phosphate dehydratase / histidinol-phosphatase: lp12_1178.
7) 3-(Imidazol-4-yl)-2-oxopropyl phosphate <=> L-Histidinol phosphate. L-Histidinol phosphate + 2-Oxoglutarate <=> 3-(Imidazol-4-yl)-2-oxopropyl phosphate + L-Glutamate (R03243, EC 2.6.1.9). Catalysed by histidinol-phosphate aminotransferase: lp12_1179, lp12_1938.
8) L-Histidinol phosphate <=> L-Histidinol. L-Histidinol phosphate + H2O <=> L-Histidinol + Orthophosphate (R03013, EC 3.1.3.15). Catalysed by imidazoleglycerol-phosphate dehydratase / histidinol-phosphatase: lp12_1178.
9) L-Histidinol <=> L-Histidinal. L-Histidinol + NAD+ <=> L-Histidinal + NADH + H+ (R03012, EC 1.1.1.23). Catalysed by histidinol dehydrogenase: lp12_1180.
10) L-Histidinal <=> L-Histidine. L-Histidinal + H2O + NAD+ <=> L-Histidine + NADH + H+ (R01163, EC 1.1.1.23). Catalysed by histidinol dehydrogenase: lp12_1180.

Glycolysis (Embden-Meyerhof pathway), glucose => pyruvate (module M00001, complete in this genome)
1) alpha-D-Glucose <=> alpha-D-Glucose 6-phosphate. ATP + alpha-D-Glucose <=> ADP + alpha-D-Glucose 6-phosphate (R01786, EC 2.7.1.2). Catalysed by glucokinase: lp12_0422.
2) alpha-D-Glucose 6-phosphate <=> D-Fructose 6-phosphate (R13199, EC 5.3.1.9). Catalysed by glucose-6-phosphate isomerase: lp12_0773.
3) D-Fructose 6-phosphate <=> D-Fructose 1,6-bisphosphate. ATP + D-Fructose 6-phosphate <=> ADP + D-Fructose 1,6-bisphosphate (R00756, EC 2.7.1.11). Catalysed by ATP-dependent phosphofructokinase / diphosphate-dependent phosphofructokinase: lp12_1852.
4) D-Fructose 1,6-bisphosphate <=> Glycerone phosphate + D-Glyceraldehyde 3-phosphate (R01068, EC 4.1.2.13). Catalysed by fructose-bisphosphate aldolase, class I: lp12_0473.
5) Glycerone phosphate <=> D-Glyceraldehyde 3-phosphate. D-Glyceraldehyde 3-phosphate <=> Glycerone phosphate (R01015, EC 5.3.1.1). Catalysed by triosephosphate isomerase (TIM): lp12_2783.
6) D-Glyceraldehyde 3-phosphate <=> 3-Phospho-D-glyceroyl phosphate. D-Glyceraldehyde 3-phosphate + Orthophosphate + NAD+ <=> 3-Phospho-D-glyceroyl phosphate + NADH + H+ (R01061, EC 1.2.1.12). Catalysed by glyceraldehyde 3-phosphate dehydrogenase (phosphorylating): lp12_0139.
7) 3-Phospho-D-glyceroyl phosphate <=> 3-Phospho-D-glycerate. ATP + 3-Phospho-D-glycerate <=> ADP + 3-Phospho-D-glyceroyl phosphate (R01512, EC 2.7.2.3). Catalysed by phosphoglycerate kinase: lp12_0138.
8) 3-Phospho-D-glycerate <=> 2-Phospho-D-glycerate. 2-Phospho-D-glycerate <=> 3-Phospho-D-glycerate (R01518, EC 5.4.2.12). Catalysed by 2,3-bisphosphoglycerate-independent phosphoglycerate mutase: lp12_0504.
9) 2-Phospho-D-glycerate <=> Phosphoenolpyruvate. 2-Phospho-D-glycerate <=> Phosphoenolpyruvate + H2O (R00658, EC 4.2.1.11). Catalysed by enolase 1/2/3: lp12_1978.
10) Phosphoenolpyruvate <=> Pyruvate. ATP + Pyruvate <=> ADP + Phosphoenolpyruvate (R00200, EC 2.7.1.40). Catalysed by pyruvate kinase: lp12_0137.

Lysine biosynthesis, succinyl-DAP pathway, aspartate => lysine (module M00016, complete in this genome)
1) L-Aspartate <=> 4-Phospho-L-aspartate. ATP + L-Aspartate <=> ADP + 4-Phospho-L-aspartate (R00480, EC 2.7.2.4). Catalysed by bifunctional diaminopimelate decarboxylase / aspartate kinase: lp12_1750.
2) 4-Phospho-L-aspartate <=> L-Aspartate 4-semialdehyde. L-Aspartate 4-semialdehyde + Orthophosphate + NADP+ <=> 4-Phospho-L-aspartate + NADPH + H+ (R02291, EC 1.2.1.11). Catalysed by aspartate-semialdehyde dehydrogenase: lp12_2294.
3) L-Aspartate 4-semialdehyde <=> (2S,4S)-4-Hydroxy-2,3,4,5-tetrahydrodipicolinate. L-Aspartate 4-semialdehyde + Pyruvate <=> (2S,4S)-4-Hydroxy-2,3,4,5-tetrahydrodipicolinate + H2O (R10147, EC 4.3.3.7). Catalysed by 4-hydroxy-tetrahydrodipicolinate synthase: lp12_2306.
4) (2S,4S)-4-Hydroxy-2,3,4,5-tetrahydrodipicolinate <=> 2,3,4,5-Tetrahydrodipicolinate. 2,3,4,5-Tetrahydrodipicolinate + NAD+ + H2O <=> (2S,4S)-4-Hydroxy-2,3,4,5-tetrahydrodipicolinate + NADH + H+ (R04198, EC 1.17.1.8). Catalysed by 4-hydroxy-tetrahydrodipicolinate reductase: lp12_0132. Alternatively: 2,3,4,5-Tetrahydrodipicolinate + NADP+ + H2O <=> (2S,4S)-4-Hydroxy-2,3,4,5-tetrahydrodipicolinate + NADPH + H+ (R04199, EC 1.17.1.8). Catalysed by 4-hydroxy-tetrahydrodipicolinate reductase: lp12_0132.
5) 2,3,4,5-Tetrahydrodipicolinate <=> N-Succinyl-2-L-amino-6-oxoheptanedioate. Succinyl-CoA + 2,3,4,5-Tetrahydrodipicolinate + H2O <=> CoA + N-Succinyl-2-L-amino-6-oxoheptanedioate (R04365, EC 2.3.1.117). Catalysed by 2,3,4,5-tetrahydropyridine-2,6-dicarboxylate N-succinyltransferase: lp12_0909.
6) N-Succinyl-2-L-amino-6-oxoheptanedioate <=> N-Succinyl-LL-2,6-diaminoheptanedioate. N-Succinyl-LL-2,6-diaminoheptanedioate + 2-Oxoglutarate <=> N-Succinyl-2-L-amino-6-oxoheptanedioate + L-Glutamate (R04475, EC 2.6.1.17). Catalysed by acetylornithine/N-succinyldiaminopimelate aminotransferase: lp12_2960.
7) N-Succinyl-LL-2,6-diaminoheptanedioate <=> LL-2,6-Diaminoheptanedioate. N-Succinyl-LL-2,6-diaminoheptanedioate + H2O <=> Succinate + LL-2,6-Diaminoheptanedioate (R02734, EC 3.5.1.18). Catalysed by succinyl-diaminopimelate desuccinylase: lp12_0908.
8) LL-2,6-Diaminoheptanedioate <=> meso-2,6-Diaminoheptanedioate (R02735, EC 5.1.1.7). Catalysed by diaminopimelate epimerase: lp12_0367.
9) meso-2,6-Diaminoheptanedioate <=> L-Lysine. meso-2,6-Diaminoheptanedioate <=> L-Lysine + CO2 (R00451, EC 4.1.1.20). Catalysed by bifunctional diaminopimelate decarboxylase / aspartate kinase: lp12_1750.

Heme biosynthesis, plants and bacteria, glutamate => heme (module M00121, complete in this genome)
1) L-Glutamate <=> L-Glutamyl-tRNA(Glu). tRNA(Glu) + L-Glutamate + ATP <=> L-Glutamyl-tRNA(Glu) + Diphosphate + AMP (R05578, EC 6.1.1.17). Catalysed by glutamyl-tRNA synthetase: lp12_1850.
2) L-Glutamyl-tRNA(Glu) <=> (S)-4-Amino-5-oxopentanoate. L-Glutamyl-tRNA(Glu) + NADPH + H+ <=> (S)-4-Amino-5-oxopentanoate + tRNA(Glu) + NADP+ (R04109, EC 1.2.1.70). Catalysed by glutamyl-tRNA reductase: lp12_2327.
3) (S)-4-Amino-5-oxopentanoate <=> 5-Aminolevulinate. 5-Aminolevulinate <=> (S)-4-Amino-5-oxopentanoate (R02272, EC 5.4.3.8). Catalysed by glutamate-1-semialdehyde 2,1-aminomutase: lp12_0781, lp12_1472.
4) 5-Aminolevulinate <=> Porphobilinogen. 2 5-Aminolevulinate <=> Porphobilinogen + 2 H2O (R00036, EC 4.2.1.24). Catalysed by porphobilinogen synthase: lp12_1747.
5) Porphobilinogen <=> Hydroxymethylbilane. 4 Porphobilinogen + H2O <=> Hydroxymethylbilane + 4 Ammonia (R00084, EC 2.5.1.61). Catalysed by hydroxymethylbilane synthase: lp12_2727.
6) Hydroxymethylbilane <=> Uroporphyrinogen III. Hydroxymethylbilane <=> Uroporphyrinogen III + H2O (R03165, EC 4.2.1.75). Catalysed by uroporphyrinogen-III synthase: lp12_2728.
7) Uroporphyrinogen III <=> Coproporphyrinogen III. Uroporphyrinogen III <=> Coproporphyrinogen III + 4 CO2 (R03197, EC 4.1.1.37). Catalysed by uroporphyrinogen decarboxylase: lp12_1969.
8) Coproporphyrinogen III <=> Protoporphyrinogen IX. Coproporphyrinogen III + Oxygen <=> Protoporphyrinogen IX + 2 CO2 + 2 H2O (R03220, EC 1.3.3.3). Catalysed by coproporphyrinogen III oxidase: lp12_1196.
9) Protoporphyrinogen IX <=> Protoporphyrin. Protoporphyrinogen IX + 3 Acceptor <=> Protoporphyrin + 3 Reduced acceptor (R12605, EC 1.3.99.-). Catalysed by protoporphyrinogen IX oxidase: lp12_1474.
10) Protoporphyrin <=> Heme. Protoporphyrin + Fe2+ <=> Heme + 2 H+ (R00310, EC 4.98.1.1). Catalysed by protoporphyrin/coproporphyrin ferrochelatase: lp12_0428.

Pimeloyl-ACP biosynthesis, BioC-BioH pathway, malonyl-ACP => pimeloyl-ACP (module M00572, complete in this genome)
1) Malonyl-[acyl-carrier protein] <=> Malonyl-[acp] methyl ester. S-Adenosyl-L-methionine + Malonyl-[acyl-carrier protein] <=> S-Adenosyl-L-homocysteine + Malonyl-[acp] methyl ester (R09543, EC 2.1.1.197). Catalysed by malonyl-CoA O-methyltransferase: bioC (lp12_2323).
2) Malonyl-[acp] methyl ester <=> 3-Ketoglutaryl-[acp] methyl ester. Malonyl-[acp] methyl ester + Malonyl-[acyl-carrier protein] <=> 3-Ketoglutaryl-[acp] methyl ester + CO2 + Acyl-carrier protein (R10115, EC 2.3.1.179, 2.3.1.41). Catalysed by 3-oxoacyl-[acyl-carrier-protein] synthase I: lp12_0362, lp12_0363; 3-oxoacyl-[acyl-carrier-protein] synthase II: lp12_0103, lp12_1335, lp12_1878.
3) 3-Ketoglutaryl-[acp] methyl ester <=> 3-Hydroxyglutaryl-[acp] methyl ester. 3-Ketoglutaryl-[acp] methyl ester + NADPH + H+ <=> 3-Hydroxyglutaryl-[acp] methyl ester + NADP+ (R10116, EC 1.1.1.100). Catalysed by 3-oxoacyl-[acyl-carrier protein] reductase: lp12_1333, lp12_2223.
4) 3-Hydroxyglutaryl-[acp] methyl ester <=> Enoylglutaryl-[acp] methyl ester. 3-Hydroxyglutaryl-[acp] methyl ester <=> Enoylglutaryl-[acp] methyl ester + H2O (R10117, EC 4.2.1.59). Catalysed by 3-hydroxyacyl-[acyl-carrier-protein] dehydratase: lp12_0514.
5) Enoylglutaryl-[acp] methyl ester <=> Glutaryl-[acp] methyl ester. Enoylglutaryl-[acp] methyl ester + NADPH + H+ <=> Glutaryl-[acp] methyl ester + NADP+ (R10118, EC 1.3.1.10). Catalysed by enoyl-[acyl-carrier protein] reductase I: lp12_1793.
